SRR9220682.asm1 (Gibbons-Lab/2021_microbiome_course_data): Membrane Lipid Metabolism
Organism: an organism or community that the file does not name
7 reactions and 10 genes.
The model file names no subsystems; reactions are grouped by the subsystem or pathway that their identifiers have in BiGG, VMH, KEGG or MetaCyc, so a group may be only a fragment of its pathway.

1. Acetyl-CoA C-acyltransferase (hexanoyl-CoA) (r), EC 2.3.1.9
   Acetyl-CoA + Hexanoyl-CoA (n-C6:0CoA) ⇌ 3-Oxooctanoyl-CoA + CoA  (cytosol)

2. Acetyl-CoA carboxylase, EC 6.4.1.2
   Acetyl-CoA + ATP + Bicarbonate → ADP + H+ + Malonyl CoA + Phosphate  (cytosol)
   Genes: k141_42_16 or k141_42_18 or k141_96_133 or k141_96_135 or (k141_42_16 and k141_96_135) or (k141_96_133 and k141_96_135) or (k141_96_135 and k141_96_136) or (k141_96_133 and k141_96_135 and k141_96_136)

3. Malonyl-CoA-ACP transacylase, EC 2.3.1.-, 2.3.1.0, 2.3.1.39, 2.3.1.85, 2.3.1.86
   Acyl carrier protein + Malonyl CoA ⇌ CoA + Malonyl-[acyl-carrier protein]  (cytosol)
   Genes: k141_105_22 or k141_96_130 or (k141_105_22 and k141_96_130)

4. 3-cis-2-trans-enoyl-CoA isomerase, EC 5.3.3.8
   Tetradecenoyl-CoA (n-C14:1CoA) ⇌ Trans-Tetradec-2-enoyl-CoA  (cytosol)

5. 3-hydroxyacyl-CoA dehydrogenase (acetoacetyl-CoA), EC 1.1.1.35
   Acetoacetyl-CoA + H+ + NADH ⇌ (S)-3-Hydroxybutanoyl-CoA + NAD+  (cytosol)
   Genes: k141_113_159

6. Acyl-CoA dehydrogenase (butanoyl-CoA), EC 1.3.3.6, 1.3.8.1, 1.3.8.7, 1.3.99.-, 1.3.99.3
   Butanoyl-CoA + FAD → Crotonoyl-CoA + FADH2  (cytosol)

7. Acyl-CoA dehydrogenase (butanoyl-CoA)
   Crotonoyl-CoA + FADH2 → Butanoyl-CoA + FAD  (cytosol)
   Genes: k141_34_17 or k141_34_18